Cardiolipin Biosynthesis CL(20:4(5Z,8Z,11Z,14Z)/22:5(4Z,7Z,10Z,13Z,16Z)/22:6(4Z,7Z,10Z,13Z,16Z,19Z)/22:5(4Z,7Z,10Z,13Z,16Z)) (SMP0095233, PW096254)

Organism: Rattus norvegicus
Category: Metabolic

Description
Cardiolipin (CL) is an important component of the inner mitochondrial membrane where it constitutes about 20% of the total lipid composition. It is essential for the optimal function of numerous enzymes that are involved in mitochondrial energy metabolism (Wikipedia). Cardiolipin biosynthesis occurs mainly in the mitochondria, but there also exists an alternative synthesis route for CDP-diacylglycerol that takes place in the endoplasmic reticulum. This second route may supplement this pathway. All membrane-localized enzymes are coloured dark green in the image. First, dihydroxyacetone phosphate (or glycerone phosphate) from glycolysis is used by the cytosolic enzyme glycerol-3-phosphate dehydrogenase [NAD(+)] to synthesize sn-glycerol 3-phosphate. Second, the mitochondrial outer membrane enzyme glycerol-3-phosphate acyltransferase esterifies an acyl-group to the sn-1 position of sn-glycerol 3-phosphate to form 1-acyl-sn-glycerol 3-phosphate (lysophosphatidic acid or LPA). Third, the enzyme 1-acyl-sn-glycerol-3-phosphate acyltransferase converts LPA into phosphatidic acid (PA or 1,2-diacyl-sn-glycerol 3-phosphate) by esterifying an acyl-group to the sn-2 position of the glycerol backbone. PA is then transferred to the inner mitochondrial membrane to continue cardiolipin synthesis. Fourth, magnesium-dependent phosphatidate cytidylyltransferase catalyzes the conversion of PA into CDP-diacylglycerol. Fifth, CDP-diacylglycerol--glycerol-3-phosphate 3-phosphatidyltransferase synthesizes phosphatidylglycerophosphate (PGP). Sixth, phosphatidylglycerophosphatase and protein-tyrosine phosphatase dephosphorylates PGP to form phosphatidylglycerol (PG). Last, cardiolipin synthase catalyzes the synthesis of cardiolipin by transferring a phosphatidyl group from a second CDP-diacylglycerol to PG. It requires a divalent metal cation cofactor.

Proteins
Phosphatidate cytidylyltransferase (Cds2, G3V8W2); Phosphatidylglycerophosphatase and protein-tyrosine phosphatase 1 (Ptpmt1, G3V7B6); CDP-diacylglycerol--glycerol-3-phosphate 3-phosphatidyltransferase (Pgs1, D4A5W8); Cardiolipin synthase (CMP-forming) (Crls1, Q5U2V5); Glycerol-3-phosphate dehydrogenase [NAD(+)] (Gpd1l, D3ZAP9); Glycerol-3-phosphate acyltransferase 2, mitochondrial (Gpat2, D3ZI76); 1-acylglycerol-3-phosphate O-acyltransferase 1

Metabolites
Arachidonyl-CoA; CDP-DG(20:4(5Z,8Z,11Z,14Z)/22:5(4Z,7Z,10Z,13Z,16Z)); CDP-DG(22:6(4Z,7Z,10Z,13Z,16Z,19Z)/22:5(4Z,7Z,10Z,13Z,16Z)); CL(20:4(5Z,8Z,11Z,14Z)/22:5(4Z,7Z,10Z,13Z,16Z)/22:6(4Z,7Z,10Z,13Z,16Z,19Z)/22:5(4Z,7Z,10Z,13Z,16Z)); Coenzyme A; Cytidine monophosphate; Cytidine triphosphate; Dihydroxyacetone phosphate; Glycerol 3-phosphate; Hydrogen Ion; LPA(20:4(5Z,8Z,11Z,14Z)/0:0); NAD; NADH; Osbondoyl-CoA; PA(20:4(5Z,8Z,11Z,14Z)/22:5(4Z,7Z,10Z,13Z,16Z)); PG(20:4(5Z,8Z,11Z,14Z)/22:5(4Z,7Z,10Z,13Z,16Z)); PGP(20:4(5Z,8Z,11Z,14Z)/22:5(4Z,7Z,10Z,13Z,16Z)); Phosphate; Pyrophosphate; Water

Reactions and transport
1. NADH + Dihydroxyacetone phosphate + Hydrogen Ion => NAD + Glycerol 3-phosphate; enzyme: Glycerol-3-phosphate dehydrogenase [NAD(+)], cytoplasmic (Gpd1l)
2. Arachidonyl-CoA + Glycerol 3-phosphate => Coenzyme A + LPA(20:4(5Z,8Z,11Z,14Z)/0:0); enzyme: Glycerol-3-phosphate acyltransferase 2, mitochondrial (Gpat2)
3. Osbondoyl-CoA + LPA(20:4(5Z,8Z,11Z,14Z)/0:0) => Coenzyme A + PA(20:4(5Z,8Z,11Z,14Z)/22:5(4Z,7Z,10Z,13Z,16Z)); enzyme: 1-acylglycerol-3-phosphate O-acyltransferase 1
4. Transport: PA(20:4(5Z,8Z,11Z,14Z)/22:5(4Z,7Z,10Z,13Z,16Z)) [Mitochondrial Outer Membrane] => PA(20:4(5Z,8Z,11Z,14Z)/22:5(4Z,7Z,10Z,13Z,16Z)) [Mitochondrial Inner Membrane]
5. Cytidine triphosphate + PA(20:4(5Z,8Z,11Z,14Z)/22:5(4Z,7Z,10Z,13Z,16Z)) => Pyrophosphate + CDP-DG(20:4(5Z,8Z,11Z,14Z)/22:5(4Z,7Z,10Z,13Z,16Z)); enzyme: Phosphatidate cytidylyltransferase (Cds2); EC 2.7.7.41
6. Glycerol 3-phosphate + CDP-DG(20:4(5Z,8Z,11Z,14Z)/22:5(4Z,7Z,10Z,13Z,16Z)) => Cytidine monophosphate + PGP(20:4(5Z,8Z,11Z,14Z)/22:5(4Z,7Z,10Z,13Z,16Z)); enzyme: CDP-diacylglycerol--glycerol-3-phosphate 3-phosphatidyltransferase (Pgs1); EC 2.7.8.5
7. Water + PGP(20:4(5Z,8Z,11Z,14Z)/22:5(4Z,7Z,10Z,13Z,16Z)) => PG(20:4(5Z,8Z,11Z,14Z)/22:5(4Z,7Z,10Z,13Z,16Z)) + Phosphate; enzyme: Phosphatidylglycerophosphatase and protein-tyrosine phosphatase 1 (Ptpmt1)
8. PG(20:4(5Z,8Z,11Z,14Z)/22:5(4Z,7Z,10Z,13Z,16Z)) + CDP-DG(22:6(4Z,7Z,10Z,13Z,16Z,19Z)/22:5(4Z,7Z,10Z,13Z,16Z)) => Cytidine monophosphate + CL(20:4(5Z,8Z,11Z,14Z)/22:5(4Z,7Z,10Z,13Z,16Z)/22:6(4Z,7Z,10Z,13Z,16Z,19Z)/22:5(4Z,7Z,10Z,13Z,16Z)); enzyme: Cardiolipin synthase (CMP-forming) (Crls1)

Linked pathways
Glycolysis via Dihydroxyacetone phosphate